# Microbial metabolism in diverse environments - Enterococcus montenegrensis
KEGG pathway ems01120
Organism: Enterococcus montenegrensis (Prokaryotes > Bacteria > Bacilli > Enterococcus)
The steps and any description are KEGG's general ones. This genome's genes are matched to them by orthology.
Only part of this genome's gene assignments is listed here.
Class: Pathway map

Pentose phosphate pathway, oxidative phase, glucose-6P => ribulose-5P (module M00006, complete in this genome):
1) beta-D-Glucose 6-phosphate <=> D-Glucono-1,5-lactone 6-phosphate. beta-D-Glucose 6-phosphate + NADP+ <=> D-Glucono-1,5-lactone 6-phosphate + NADPH + H+ (R02736, EC 1.1.1.363, 1.1.1.49). Catalysed by glucose-6-phosphate 1-dehydrogenase: zwf (P3T75_08995). Alternatively: beta-D-Glucose 6-phosphate + NAD+ <=> D-Glucono-1,5-lactone 6-phosphate + NADH + H+ (R10907, EC 1.1.1.363). Catalysed by glucose-6-phosphate 1-dehydrogenase: zwf.
2) D-Glucono-1,5-lactone 6-phosphate <=> 6-Phospho-D-gluconate. D-Glucono-1,5-lactone 6-phosphate + H2O <=> 6-Phospho-D-gluconate (R02035, EC 3.1.1.31). Catalysed by 6-phosphogluconolactonase: P3T75_11265.
3) 6-Phospho-D-gluconate <=> D-Ribulose 5-phosphate. 6-Phospho-D-gluconate + NADP+ <=> D-Ribulose 5-phosphate + CO2 + NADPH + H+ (R01528, EC 1.1.1.44). Catalysed by 6-phosphogluconate dehydrogenase: gndA (P3T75_05080). Alternatively: 6-Phospho-D-gluconate + NAD+ <=> D-Ribulose 5-phosphate + CO2 + NADH + H+ (R10221, EC 1.1.1.343). Catalysed by 6-phosphogluconate dehydrogenase: gndA.

Formaldehyde assimilation, ribulose monophosphate pathway (module M00345, complete in this genome):
1) D-Ribulose 5-phosphate + Formaldehyde <=> D-arabino-Hex-3-ulose 6-phosphate (R05338, EC 4.1.2.43). Catalysed by 3-hexulose-6-phosphate synthase: P3T75_09580.
2) D-arabino-Hex-3-ulose 6-phosphate <=> D-Fructose 6-phosphate (R05339, EC 5.3.1.27). Catalysed by 6-phospho-3-hexuloisomerase: P3T75_09575.
3) D-Fructose 6-phosphate <=> D-Fructose 1,6-bisphosphate. ATP + D-Fructose 6-phosphate <=> ADP + D-Fructose 1,6-bisphosphate (R00756, EC 2.7.1.11). Catalysed by 6-phosphofructokinase 1: pfkA (P3T75_05060).
4) D-Fructose 1,6-bisphosphate <=> D-Glyceraldehyde 3-phosphate. D-Fructose 1,6-bisphosphate <=> Glycerone phosphate + D-Glyceraldehyde 3-phosphate (R01068, EC 4.1.2.13). Catalysed by fructose-bisphosphate aldolase, class II: P3T75_09775.

Phosphate acetyltransferase-acetate kinase pathway, acetyl-CoA => acetate (module M00579, complete in this genome):
1) Acetyl-CoA <=> Acetyl phosphate. Acetyl-CoA + Orthophosphate <=> CoA + Acetyl phosphate (R00230, EC 2.3.1.8). Catalysed by phosphate acetyltransferase: pta (P3T75_03430).
2) Acetyl phosphate <=> Acetate. ATP + Acetate <=> ADP + Acetyl phosphate (R00315, EC 2.7.2.1). Catalysed by acetate kinase: P3T75_11795.

Pentose phosphate pathway (Pentose phosphate cycle) (module M00004, partly present):
1) beta-D-Glucose 6-phosphate <=> D-Glucono-1,5-lactone 6-phosphate. Reaction R02736 (zwf), as in step 1 of module M00006. Alternatively: Reaction R10907 (zwf), as in step 1 of module M00006.
2) D-Glucono-1,5-lactone 6-phosphate <=> 6-Phospho-D-gluconate. Reaction R02035 (P3T75_11265), as in step 2 of module M00006.
3) 6-Phospho-D-gluconate <=> D-Ribulose 5-phosphate. Reaction R01528 (gndA), as in step 3 of module M00006. Alternatively: Reaction R10221 (gndA), as in step 3 of module M00006.
4) D-Ribulose 5-phosphate <=> D-Xylulose 5-phosphate (R01529, EC 5.1.3.1). Catalysed by ribulose-phosphate 3-epimerase: rpe (P3T75_12350).
5) From the product of step 3: D-Ribulose 5-phosphate <=> D-Ribose 5-phosphate. D-Ribose 5-phosphate <=> D-Ribulose 5-phosphate (R01056, EC 5.3.1.6). Catalysed by ribose 5-phosphate isomerase A: rpiA (P3T75_01285).
6) D-Ribose 5-phosphate + D-Xylulose 5-phosphate <=> Sedoheptulose 7-phosphate + D-Glyceraldehyde 3-phosphate. Sedoheptulose 7-phosphate + D-Glyceraldehyde 3-phosphate <=> D-Ribose 5-phosphate + D-Xylulose 5-phosphate (R01641, EC 2.2.1.1). Catalysed by transketolase: tkt (P3T75_06625).
7) Sedoheptulose 7-phosphate + D-Glyceraldehyde 3-phosphate <=> D-Erythrose 4-phosphate + D-Fructose 6-phosphate. Reaction R08575.
8) D-Erythrose 4-phosphate + D-Xylulose 5-phosphate <=> D-Fructose 6-phosphate + D-Glyceraldehyde 3-phosphate. D-Fructose 6-phosphate + D-Glyceraldehyde 3-phosphate <=> D-Erythrose 4-phosphate + D-Xylulose 5-phosphate (R01067, EC 2.2.1.1). Catalysed by transketolase: tkt.
9) D-Fructose 6-phosphate <=> alpha-D-Glucose 6-phosphate. alpha-D-Glucose 6-phosphate <=> D-Fructose 6-phosphate (R13199, EC 5.3.1.9). Catalysed by glucose-6-phosphate isomerase: P3T75_04905.
10) alpha-D-Glucose 6-phosphate <=> beta-D-Glucose 6-phosphate (R02739, EC 5.3.1.9). Catalysed by glucose-6-phosphate isomerase: P3T75_04905.

Reductive pentose phosphate cycle (Calvin cycle) (module M00165, partly present):
1) CO2 + D-Ribulose 1,5-bisphosphate <=> 3-Phospho-D-glycerate. Reaction R00024.
2) 3-Phospho-D-glycerate <=> 3-Phospho-D-glyceroyl phosphate. ATP + 3-Phospho-D-glycerate <=> ADP + 3-Phospho-D-glyceroyl phosphate (R01512, EC 2.7.2.3). Catalysed by phosphoglycerate kinase: P3T75_04060.
3) 3-Phospho-D-glyceroyl phosphate <=> D-Glyceraldehyde 3-phosphate. D-Glyceraldehyde 3-phosphate + Orthophosphate + NAD+ <=> 3-Phospho-D-glyceroyl phosphate + NADH + H+ (R01061, EC 1.2.1.12). Catalysed by glyceraldehyde 3-phosphate dehydrogenase (phosphorylating): gap (P3T75_04055).
4) D-Glyceraldehyde 3-phosphate <=> Glycerone phosphate (R01015, EC 5.3.1.1). Catalysed by triosephosphate isomerase (TIM): tpiA (P3T75_04065).
5) D-Glyceraldehyde 3-phosphate + Glycerone phosphate <=> D-Fructose 1,6-bisphosphate. Reaction R01068 (P3T75_09775), as in step 4 of module M00345.
6) D-Fructose 1,6-bisphosphate <=> D-Fructose 6-phosphate. D-Fructose 1,6-bisphosphate + H2O <=> D-Fructose 6-phosphate + Orthophosphate (R00762, EC 3.1.3.11). Catalysed by fructose-1,6-bisphosphatase III: P3T75_11245.
7) D-Fructose 6-phosphate + D-Glyceraldehyde 3-phosphate <=> D-Erythrose 4-phosphate + D-Xylulose 5-phosphate. Reaction R01067 (tkt), as in step 8 of module M00004.
8) D-Erythrose 4-phosphate + Glycerone phosphate <=> Sedoheptulose 1,7-bisphosphate. Sedoheptulose 1,7-bisphosphate <=> Glycerone phosphate + D-Erythrose 4-phosphate (R01829, EC 4.1.2.13). Catalysed by fructose-bisphosphate aldolase, class II: P3T75_09775.
9) From the product of step 7: D-Erythrose 4-phosphate + D-Fructose 6-phosphate <=> Sedoheptulose 7-phosphate + D-Glyceraldehyde 3-phosphate. Reaction R08575.
10) From the product of step 8: Sedoheptulose 1,7-bisphosphate <=> Sedoheptulose 7-phosphate. Reaction R01845.
11) Sedoheptulose 7-phosphate + D-Glyceraldehyde 3-phosphate <=> D-Ribose 5-phosphate + D-Xylulose 5-phosphate. Reaction R01641 (tkt), as in step 6 of module M00004.
12) D-Ribose 5-phosphate <=> D-Ribulose 5-phosphate. Reaction R01056 (rpiA), as in step 5 of module M00004.
13) From the product of step 11: D-Xylulose 5-phosphate <=> D-Ribulose 5-phosphate. Reaction R01529 (rpe), as in step 4 of module M00004.
14) D-Ribulose 5-phosphate <=> D-Ribulose 1,5-bisphosphate. Reaction R01523.

Semi-phosphorylative Entner-Doudoroff pathway, gluconate => glycerate-3P (module M00308, partly present):
1) D-Gluconic acid <=> 2-Dehydro-3-deoxy-D-gluconate. Reaction R01538.
2) 2-Dehydro-3-deoxy-D-gluconate <=> 2-Dehydro-3-deoxy-6-phospho-D-gluconate. ATP + 2-Dehydro-3-deoxy-D-gluconate <=> ADP + 2-Dehydro-3-deoxy-6-phospho-D-gluconate (R01541, EC 2.7.1.45). Catalysed by 2-dehydro-3-deoxygluconokinase: P3T75_09585.
3) 2-Dehydro-3-deoxy-6-phospho-D-gluconate <=> D-Glyceraldehyde 3-phosphate + Pyruvate (R05605, EC 4.1.2.14). Catalysed by 2-dehydro-3-deoxyphosphogluconate aldolase / (4S)-4-hydroxy-2-oxoglutarate aldolase: P3T75_09570, P3T75_12630.
4) D-Glyceraldehyde 3-phosphate <=> 3-Phospho-D-glyceroyl phosphate. Reaction R01061 (gap), as in step 3 of module M00165.
5) 3-Phospho-D-glyceroyl phosphate <=> 3-Phospho-D-glycerate. Reaction R01512 (P3T75_04060), as in step 2 of module M00165.

Assimilatory nitrate reduction, nitrate => ammonia (module M00531, partly present):
1) Nitrate <=> Nitrite. Reaction R00791 or R00794 or R00796 or R00798.
2) Nitrite <=> Ammonia. Ammonia + 3 NAD+ + 2 H2O <=> Nitrite + 3 NADH + 3 H+ (R00787, EC 1.7.1.4). Catalysed by nitrite reductase [NAD(P)H] small subunit: P3T75_10430; nitrite reductase [NAD(P)H] large subunit: nirB (P3T75_10435). Alternatively: Ammonia + 3 NADP+ + 2 H2O <=> Nitrite + 3 NADPH + 3 H+ (R00789, EC 1.7.1.4). Catalysed by nitrite reductase [NAD(P)H] small subunit: P3T75_10430; nitrite reductase [NAD(P)H] large subunit: nirB.

Further reactions:
* Acetyl-CoA <=> Malonyl-CoA. ATP + Acetyl-CoA + HCO3- <=> ADP + Orthophosphate + Malonyl-CoA (R00742, EC 6.4.1.2). Catalysed by acetyl-CoA carboxylase, biotin carboxylase subunit: P3T75_07650; acetyl-CoA carboxylase carboxyl transferase subunit alpha: P3T75_07640; acetyl-CoA carboxylase carboxyl transferase subunit beta: accD (P3T75_07645); acetyl-CoA carboxylase biotin carboxyl carrier protein: accB (P3T75_07660).
* Catechol <=> 2-Hydroxymuconate semialdehyde. Catechol + Oxygen <=> 2-Hydroxymuconate semialdehyde (R00816, EC 1.13.11.2). Catalysed by catechol 2,3-dioxygenase: P3T75_11195.
* 2-Hydroxymuconate <=> gamma-Oxalocrotonate (R03966, EC 5.3.2.6). Catalysed by 4-oxalocrotonate tautomerase: P3T75_07480.
* Acetaldehyde <=> Acetyl-CoA. Acetaldehyde + CoA + NAD+ <=> Acetyl-CoA + NADH + H+ (R00228, EC 1.2.1.10). Catalysed by acetaldehyde dehydrogenase / alcohol dehydrogenase: adhE (P3T75_02290).
* 4-Methylcatechol <=> 2-Hydroxy-5-methyl-cis,cis-muconic semialdehyde. 4-Methylcatechol + Oxygen <=> 2-Hydroxy-5-methyl-cis,cis-muconic semialdehyde (R05295, EC 1.13.11.2). Catalysed by catechol 2,3-dioxygenase: P3T75_11195.
* 2-Hydroxy-5-methyl-cis,cis-muconate <=> 2-Oxo-5-methyl-cis-muconate (R05389, EC 5.3.2.6). Catalysed by 4-oxalocrotonate tautomerase: P3T75_07480.
* Acetyl-CoA <=> Pyruvate. 2 Reduced ferredoxin + Acetyl-CoA + CO2 + 2 H+ <=> 2 Oxidized ferredoxin + Pyruvate + CoA (R01196, EC 1.2.7.1). Catalysed by pyruvate-ferredoxin/flavodoxin oxidoreductase: nifJ (P3T75_07385).
* Acetyl-CoA <=> Pyruvate. Pyruvate + CoA + Oxidized flavodoxin <=> Acetyl-CoA + CO2 + Reduced flavodoxin (R10866, EC 1.2.8.1). Catalysed by pyruvate-ferredoxin/flavodoxin oxidoreductase: nifJ.
* Pyruvate <=> Phosphoenolpyruvate. ATP + Pyruvate + Orthophosphate <=> AMP + Phosphoenolpyruvate + Diphosphate (R00206, EC 2.7.9.1). Catalysed by pyruvate, orthophosphate dikinase: ppdK (P3T75_04785).
* Pyruvate <=> Oxaloacetate. ATP + Pyruvate + HCO3- <=> ADP + Orthophosphate + Oxaloacetate (R00344, EC 6.4.1.1). Catalysed by pyruvate carboxylase: P3T75_05855.
* 2-Oxoglutarate <=> Isocitrate. Isocitrate + NADP+ <=> 2-Oxoglutarate + CO2 + NADPH + H+ (R00267, EC 1.1.1.42). Catalysed by isocitrate dehydrogenase: icd (P3T75_08820).
* Isocitrate <=> cis-Aconitate. Isocitrate <=> cis-Aconitate + H2O (R01900, EC 4.2.1.3). Catalysed by aconitate hydratase: acnA (P3T75_08815).
* cis-Aconitate <=> Citrate. Citrate <=> cis-Aconitate + H2O (R01325, EC 4.2.1.3). Catalysed by aconitate hydratase: acnA.
* (R)-3-Hydroxybutanoyl-CoA <=> Crotonoyl-CoA. (R)-3-Hydroxybutanoyl-CoA <=> Crotonoyl-CoA + H2O (R03027, EC 4.2.1.55). Catalysed by 3-hydroxybutyryl-CoA dehydratase: P3T75_05935.
* Oxaloacetate + Acetyl-CoA <=> Citrate. Citrate + CoA <=> Acetyl-CoA + H2O + Oxaloacetate (R00351, EC 2.3.3.1). Catalysed by citrate synthase: P3T75_08810.
* Isocitrate <=> Oxalosuccinate. Isocitrate + NADP+ <=> Oxalosuccinate + NADPH + H+ (R01899, EC 1.1.1.42). Catalysed by isocitrate dehydrogenase: icd.
* Oxalosuccinate <=> 2-Oxoglutarate. Oxalosuccinate <=> 2-Oxoglutarate + CO2 (R00268, EC 1.1.1.42). Catalysed by isocitrate dehydrogenase: icd.
* 2-Oxoglutarate <=> L-Glutamate. L-Glutamate + NADP+ + H2O <=> 2-Oxoglutarate + Ammonia + NADPH + H+ (R00248, EC 1.4.1.13, 1.4.1.4). Catalysed by glutamate dehydrogenase (NADP+): gdhA (P3T75_04900); glutamate synthase (NADPH) large chain: gltB (P3T75_09005); glutamate synthase (NADPH) small chain: gltA (P3T75_07390), P3T75_09000.
* Glycine <=> L-Serine. 5,10-Methylenetetrahydrofolate + Glycine + H2O <=> Tetrahydrofolate + L-Serine (R00945, EC 2.1.2.1). Catalysed by glycine hydroxymethyltransferase: P3T75_11080.
* D-Glycerate <=> 2-Phospho-D-glycerate. D-Glycerate + ATP <=> 2-Phospho-D-glycerate + ADP (R08572, EC 2.7.1.165). Catalysed by glycerate 2-kinase: P3T75_03370.
* 2-Phospho-D-glycerate <=> Phosphoenolpyruvate. 2-Phospho-D-glycerate <=> Phosphoenolpyruvate + H2O (R00658, EC 4.2.1.11). Catalysed by enolase 1/2/3: eno (P3T75_04070), eno (P3T75_11740).
* Formate + Tetrahydrofolate <=> 10-Formyltetrahydrofolate. Tetrahydrofolate + Formate + ATP <=> ADP + Orthophosphate + 10-Formyltetrahydrofolate (R00943, EC 6.3.4.3). Catalysed by formate--tetrahydrofolate ligase: P3T75_08610, P3T75_13180.
* 10-Formyltetrahydrofolate <=> 5,10-Methenyltetrahydrofolate. 5,10-Methenyltetrahydrofolate + H2O <=> 10-Formyltetrahydrofolate + H+ (R01655, EC 3.5.4.9). Catalysed by methylenetetrahydrofolate dehydrogenase (NADP+) / methenyltetrahydrofolate cyclohydrolase: P3T75_09135.
* 5,10-Methenyltetrahydrofolate <=> 5,10-Methylenetetrahydrofolate. 5,10-Methylenetetrahydrofolate + NADP+ <=> 5,10-Methenyltetrahydrofolate + NADPH (R01220, EC 1.5.1.5). Catalysed by methylenetetrahydrofolate dehydrogenase (NADP+) / methenyltetrahydrofolate cyclohydrolase: P3T75_09135.
* D-Galactonate <=> 2-Dehydro-3-deoxy-D-galactonate. D-Galactonate <=> 2-Dehydro-3-deoxy-D-galactonate + H2O (R03033, EC 4.2.1.6). Catalysed by galactonate dehydratase: dgoD (P3T75_12610).
* L-Aspartate <=> 4-Phospho-L-aspartate. ATP + L-Aspartate <=> ADP + 4-Phospho-L-aspartate (R00480, EC 2.7.2.4). Catalysed by aspartate kinase: P3T75_09960.
* 4-Phospho-L-aspartate <=> L-Aspartate 4-semialdehyde. L-Aspartate 4-semialdehyde + Orthophosphate + NADP+ <=> 4-Phospho-L-aspartate + NADPH + H+ (R02291, EC 1.2.1.11). Catalysed by aspartate-semialdehyde dehydrogenase: P3T75_10295.
* Oxaloacetate <=> Phosphoenolpyruvate. ATP + Oxaloacetate <=> ADP + Phosphoenolpyruvate + CO2 (R00341, EC 4.1.1.49). Catalysed by phosphoenolpyruvate carboxykinase (ATP): P3T75_11610.
* (Z)-But-2-ene-1,2,3-tricarboxylate <=> (2S,3R)-3-Hydroxybutane-1,2,3-tricarboxylate. (2S,3R)-3-Hydroxybutane-1,2,3-tricarboxylate <=> (Z)-But-2-ene-1,2,3-tricarboxylate + H2O (R04425, EC 4.2.1.99). Catalysed by aconitate hydratase A / 2-methylisocitrate dehydratase: acnA.
* Acetaldehyde <=> Acetate. Acetaldehyde + NAD+ + H2O <=> Acetate + NADH + H+ (R00710, EC 1.2.1.3). Catalysed by aldehyde dehydrogenase (NAD+): P3T75_01045.
* Pyruvate <=> Phosphoenolpyruvate. ATP + Pyruvate <=> ADP + Phosphoenolpyruvate (R00200, EC 2.7.1.40). Catalysed by pyruvate kinase: pyk (P3T75_05065).
* Phosphonoacetaldehyde <=> Acetaldehyde. Phosphonoacetaldehyde + H2O <=> Acetaldehyde + Orthophosphate (R00747, EC 3.11.1.1). Catalysed by phosphonoacetaldehyde hydrolase: P3T75_12005.
* Pyruvate <=> Acetyl-CoA. Pyruvate + CoA + NAD+ <=> Acetyl-CoA + CO2 + NADH + H+ (R00209, EC 1.2.1.104). Catalysed by pyruvate dehydrogenase E1 component subunit alpha: pdhA (P3T75_05810); pyruvate dehydrogenase E1 component subunit beta: P3T75_05815; dihydrolipoyl dehydrogenase: lpdA (P3T75_05825); pyruvate dehydrogenase E2 component (dihydrolipoyllysine-residue acetyltransferase): P3T75_05820.
* Pyruvate <=> Acetyl-CoA. Acetyl-CoA + Formate <=> CoA + Pyruvate (R00212, EC 2.3.1.54). Catalysed by formate C-acetyltransferase: pflB (P3T75_05495), pflB (P3T75_09795).
* L-Glutamate <=> L-Glutamine. 2 L-Glutamate + NADP+ <=> L-Glutamine + 2-Oxoglutarate + NADPH + H+ (R00114, EC 1.4.1.13). Catalysed by glutamate synthase (NADPH) large chain: gltB; glutamate synthase (NADPH) small chain: gltA, P3T75_09000.
* 2-Oxoglutarate <=> Succinyl-CoA. 2-Oxoglutarate + CoA + NAD+ <=> Succinyl-CoA + CO2 + NADH + H+ (R08549, EC 1.2.1.105). Catalysed by dihydrolipoyl dehydrogenase: lpdA.
* L-Glutamate <=> 4-Aminobutanoate. L-Glutamate <=> 4-Aminobutanoate + CO2 (R00261, EC 4.1.1.15). Catalysed by glutamate decarboxylase: P3T75_11605.
* Porphobilinogen <=> Hydroxymethylbilane. 4 Porphobilinogen + H2O <=> Hydroxymethylbilane + 4 Ammonia (R00084, EC 2.5.1.61). Catalysed by hydroxymethylbilane synthase: hemC (P3T75_10805).
* Hydroxymethylbilane <=> Uroporphyrinogen III. Hydroxymethylbilane <=> Uroporphyrinogen III + H2O (R03165, EC 4.2.1.75). Catalysed by uroporphyrinogen-III synthase: P3T75_10425; uroporphyrinogen III methyltransferase / synthase: cobA (P3T75_10810).
* Uroporphyrinogen III <=> Precorrin 2. 2 S-Adenosyl-L-methionine + Uroporphyrinogen III <=> 2 S-Adenosyl-L-homocysteine + Precorrin 2 (R03194, EC 2.1.1.107). Catalysed by uroporphyrinogen III methyltransferase / synthase: cobA.
* 3-Phospho-D-glycerate <=> 3-Phosphonooxypyruvate. 3-Phospho-D-glycerate + NAD+ <=> 3-Phosphonooxypyruvate + NADH + H+ (R01513, EC 1.1.1.95). Catalysed by D-3-phosphoglycerate dehydrogenase / 2-oxoglutarate reductase: P3T75_10325.
* Glycerone phosphate <=> Methylglyoxal. Glycerone phosphate <=> Methylglyoxal + Orthophosphate (R01016, EC 4.2.3.3). Catalysed by methylglyoxal synthase: mgsA (P3T75_01850).
* D-Fructose 6-phosphate <=> D-Erythrose 4-phosphate. D-Fructose 6-phosphate + Orthophosphate <=> Acetyl phosphate + D-Erythrose 4-phosphate + H2O (R00761, EC 4.1.2.22). Catalysed by xylulose-5-phosphate/fructose-6-phosphate phosphoketolase: P3T75_02510.
* D-Ribose 5-phosphate <=> 5-Phospho-alpha-D-ribose 1-diphosphate. ATP + D-Ribose 5-phosphate <=> AMP + 5-Phospho-alpha-D-ribose 1-diphosphate (R01049, EC 2.7.6.1). Catalysed by ribose-phosphate pyrophosphokinase: P3T75_11515, P3T75_12475.
* Glutaconyl-1-CoA <=> Crotonoyl-CoA. Glutaconyl-1-CoA <=> Crotonoyl-CoA + CO2 (R03028, EC 1.3.8.6, 7.2.4.5). Catalysed by carboxybiotin decarboxylase: P3T75_01645, P3T75_05625; glutaconyl-CoA/methylmalonyl-CoA decarboxylase subunit gamma: P3T75_01640, P3T75_02055.
* L-Serine <=> O-Acetyl-L-serine. L-Serine + Acetyl-CoA <=> O-Acetyl-L-serine + CoA (R00586, EC 2.3.1.30). Catalysed by serine O-acetyltransferase: cysE (P3T75_12940).
* Hydrogen sulfide + O-Acetyl-L-serine <=> Acetate + L-Cysteine. O-Acetyl-L-serine + Hydrogen sulfide <=> L-Cysteine + Acetate (R00897, EC 2.5.1.47). Catalysed by cysteine synthase: P3T75_02465, cysK (P3T75_06635).
* L-Serine <=> 5,10-Methylenetetrahydromethanopterin. L-Serine + 5,6,7,8-Tetrahydromethanopterin <=> 5,10-Methylenetetrahydromethanopterin + Glycine + H2O (R09099, EC 2.1.2.1). Catalysed by glycine hydroxymethyltransferase: P3T75_11080.
* 2-Phospho-D-glycerate <=> 3-Phospho-D-glycerate (R01518, EC 5.4.2.11). Catalysed by 2,3-bisphosphoglycerate-dependent phosphoglycerate mutase: P3T75_01275, P3T75_07335.
* alpha-D-Glucose 6-phosphate <=> beta-D-Fructose 6-phosphate (R02740, EC 5.3.1.9). Catalysed by glucose-6-phosphate isomerase: P3T75_04905.
* 2,3-Dihydroxytoluene <=> 2-Hydroxy-6-keto-2,4-heptadienoate. 2,3-Dihydroxytoluene + Oxygen <=> 2-Hydroxy-6-keto-2,4-heptadienoate (R04089, EC 1.13.11.2). Catalysed by catechol 2,3-dioxygenase: P3T75_11195.
* D-Gluconic acid <=> 6-Phospho-D-gluconate. ATP + D-Gluconic acid <=> ADP + 6-Phospho-D-gluconate (R01737, EC 2.7.1.12). Catalysed by gluconokinase: P3T75_09545.
* L-Aspartate 4-semialdehyde <=> (2S,4S)-4-Hydroxy-2,3,4,5-tetrahydrodipicolinate. L-Aspartate 4-semialdehyde + Pyruvate <=> (2S,4S)-4-Hydroxy-2,3,4,5-tetrahydrodipicolinate + H2O (R10147, EC 4.3.3.7). Catalysed by 4-hydroxy-tetrahydrodipicolinate synthase: dapA (P3T75_10205).
* Ammonia <=> L-Glutamine. ATP + L-Glutamate + Ammonia <=> ADP + Orthophosphate + L-Glutamine (R00253, EC 6.3.1.2). Catalysed by glutamine synthetase: glnA (P3T75_09820).
* Acrylic acid <=> Acrylamide. Acrylic acid + Ammonia <=> Acrylamide + H2O (R05551, EC 3.5.1.4). Catalysed by amidase: P3T75_03860.
* 3'-Phosphoadenylyl sulfate <=> Adenylyl sulfate. 3'-Phosphoadenylyl sulfate + H2O <=> Adenylyl sulfate + Orthophosphate (R00508, EC 3.1.3.7). Catalysed by bifunctional oligoribonuclease and PAP phosphatase NrnA: P3T75_10225.
* Carbamoyl phosphate <=> Ammonia + CO2. ATP + Ammonia + HCO3- <=> ADP + Carbamoyl phosphate + H2O (R00150, EC 2.7.2.2). Catalysed by carbamate kinase: arcC (P3T75_07880), arcC (P3T75_09460).
* D-Glucose 1-phosphate <=> UDP-glucose. UTP + D-Glucose 1-phosphate <=> Diphosphate + UDP-glucose (R00289, EC 2.7.7.9). Catalysed by UTP--glucose-1-phosphate uridylyltransferase: galU (P3T75_08790).
* Ethanol <=> Acetaldehyde. Ethanol + NAD+ <=> Acetaldehyde + NADH + H+ (R00754, EC 1.1.1.1). Catalysed by alcohol dehydrogenase: P3T75_00265; acetaldehyde dehydrogenase / alcohol dehydrogenase: adhE.
* D-Fructose 1-phosphate <=> Glycerone phosphate. D-Fructose 1-phosphate <=> Glycerone phosphate + D-Glyceraldehyde (R02568, EC 4.1.2.13). Catalysed by fructose-bisphosphate aldolase, class II: P3T75_09775.
* alpha-D-Glucose <=> beta-D-Glucose (R01602, EC 5.1.3.3). Catalysed by aldose 1-epimerase: P3T75_04390.
* beta-D-Glucose <=> beta-D-Glucose 6-phosphate. ATP + beta-D-Glucose <=> ADP + beta-D-Glucose 6-phosphate (R01600, EC 2.7.1.2). Catalysed by glucokinase: P3T75_07955, P3T75_09155.
* alpha-D-Glucose <=> alpha-D-Glucose 6-phosphate. ATP + alpha-D-Glucose <=> ADP + alpha-D-Glucose 6-phosphate (R01786, EC 2.7.1.2). Catalysed by glucokinase: P3T75_07955, P3T75_09155.
* D-Glucose 1-phosphate <=> alpha-D-Glucose 6-phosphate (R00959, EC 5.4.2.2). Catalysed by phosphoglucomutase: P3T75_08695.
* Butanal <=> Butanoyl-CoA. Butanal + CoA + NAD+ <=> Butanoyl-CoA + NADH + H+ (R01172, EC 1.2.1.10). Catalysed by acetaldehyde dehydrogenase / alcohol dehydrogenase: adhE.
* Benzoyl phosphate <=> Benzoate. Benzoyl phosphate + H2O <=> Benzoate + Orthophosphate (R01421, EC 3.6.1.7). Catalysed by acylphosphatase: P3T75_08585.
* L-Homoserine <=> O-Phospho-L-homoserine. ATP + L-Homoserine <=> ADP + O-Phospho-L-homoserine (R01771, EC 2.7.1.39). Catalysed by homoserine kinase: thrB (P3T75_08675).
* O-Phospho-L-homoserine <=> L-Threonine. O-Phospho-L-homoserine + H2O <=> L-Threonine + Orthophosphate (R01466, EC 4.2.3.1). Catalysed by threonine synthase: thrC (P3T75_08680).
* L-Homoserine <=> L-Aspartate 4-semialdehyde. L-Homoserine + NAD+ <=> L-Aspartate 4-semialdehyde + NADH + H+ (R01773, EC 1.1.1.3). Catalysed by homoserine dehydrogenase: P3T75_08685.
* L-Homoserine <=> L-Aspartate 4-semialdehyde. L-Homoserine + NADP+ <=> L-Aspartate 4-semialdehyde + NADPH + H+ (R01775, EC 1.1.1.3). Catalysed by homoserine dehydrogenase: P3T75_08685.
* L-Homoserine <=> O-Succinyl-L-homoserine. Succinyl-CoA + L-Homoserine <=> CoA + O-Succinyl-L-homoserine (R01777, EC 2.3.1.46). Catalysed by homoserine O-succinyltransferase/O-acetyltransferase: metA (P3T75_08665).
* (S)-Lactate <=> Pyruvate. (S)-Lactate + NAD+ <=> Pyruvate + NADH + H+ (R00703, EC 1.1.1.27). Catalysed by L-lactate dehydrogenase: P3T75_07370, P3T75_12285.
* (S)-Lactate <=> (S)-Malate. (S)-Malate <=> (S)-Lactate + CO2 (R11074, EC 4.1.1.101). Catalysed by malolactic enzyme: P3T75_10470.
* N-Succinyl-LL-2,6-diaminoheptanedioate <=> LL-2,6-Diaminoheptanedioate. N-Succinyl-LL-2,6-diaminoheptanedioate + H2O <=> Succinate + LL-2,6-Diaminoheptanedioate (R02734, EC 3.5.1.18). Catalysed by succinyl-diaminopimelate desuccinylase: P3T75_08150.
* LL-2,6-Diaminoheptanedioate <=> meso-2,6-Diaminoheptanedioate (R02735, EC 5.1.1.7). Catalysed by diaminopimelate epimerase: dapF (P3T75_10190).
* meso-2,6-Diaminoheptanedioate <=> L-Lysine. meso-2,6-Diaminoheptanedioate <=> L-Lysine + CO2 (R00451, EC 4.1.1.20). Catalysed by diaminopimelate decarboxylase: lysA (P3T75_10195).
* L-Fuculose 1-phosphate <=> (S)-Lactaldehyde + Glycerone phosphate. L-Fuculose 1-phosphate <=> Glycerone phosphate + (S)-Lactaldehyde (R02262, EC 4.1.2.17). Catalysed by L-fuculose-phosphate aldolase: P3T75_13390.
* D-Fructose <=> D-Fructose 1-phosphate. Protein N(pi)-phospho-L-histidine + D-Fructose <=> Protein histidine + D-Fructose 1-phosphate (R03232, EC 2.7.1.202). Catalysed by fructose PTS system EIIA component: P3T75_10260; fructose PTS system EIIBC or EIIC component: P3T75_06465, P3T75_10265.
* 2-Carboxy-2,5-dihydro-5-oxofuran-2-acetate <=> 2-Oxo-2,3-dihydrofuran-5-acetate. 2-Carboxy-2,5-dihydro-5-oxofuran-2-acetate <=> 2-Oxo-2,3-dihydrofuran-5-acetate + CO2 (R03470, EC 4.1.1.44). Catalysed by 4-carboxymuconolactone decarboxylase: P3T75_05365.
* 2-Aminoethylphosphonate <=> Phosphonoacetaldehyde. 2-Aminoethylphosphonate + Pyruvate <=> Phosphonoacetaldehyde + L-Alanine (R04152, EC 2.6.1.37). Catalysed by 2-aminoethylphosphonate-pyruvate transaminase: phnW (P3T75_12010).
* O-Phospho-L-serine <=> 3-Phosphonooxypyruvate. O-Phospho-L-serine + 2-Oxoglutarate <=> 3-Phosphonooxypyruvate + L-Glutamate (R04173, EC 2.6.1.52). Catalysed by phosphoserine aminotransferase: serC (P3T75_10320).
* 2,3,4,5-Tetrahydrodipicolinate <=> (2S,4S)-4-Hydroxy-2,3,4,5-tetrahydrodipicolinate. 2,3,4,5-Tetrahydrodipicolinate + NAD+ + H2O <=> (2S,4S)-4-Hydroxy-2,3,4,5-tetrahydrodipicolinate + NADH + H+ (R04198, EC 1.17.1.8). Catalysed by 4-hydroxy-tetrahydrodipicolinate reductase: dapB (P3T75_10210).
* 2,3,4,5-Tetrahydrodipicolinate <=> (2S,4S)-4-Hydroxy-2,3,4,5-tetrahydrodipicolinate. 2,3,4,5-Tetrahydrodipicolinate + NADP+ + H2O <=> (2S,4S)-4-Hydroxy-2,3,4,5-tetrahydrodipicolinate + NADPH + H+ (R04199, EC 1.17.1.8). Catalysed by 4-hydroxy-tetrahydrodipicolinate reductase: dapB.
* 2,3,4,5-Tetrahydrodipicolinate <=> N-Succinyl-2-L-amino-6-oxoheptanedioate. Succinyl-CoA + 2,3,4,5-Tetrahydrodipicolinate + H2O <=> CoA + N-Succinyl-2-L-amino-6-oxoheptanedioate (R04365, EC 2.3.1.117). Catalysed by 2,3,4,5-tetrahydropyridine-2,6-dicarboxylate N-succinyltransferase: dapD (P3T75_10215).
* N-Succinyl-LL-2,6-diaminoheptanedioate <=> N-Succinyl-2-L-amino-6-oxoheptanedioate. N-Succinyl-LL-2,6-diaminoheptanedioate + 2-Oxoglutarate <=> N-Succinyl-2-L-amino-6-oxoheptanedioate + L-Glutamate (R04475, EC 2.6.1.17). Catalysed by acetylornithine/N-succinyldiaminopimelate aminotransferase: P3T75_11215.
* 3-Sulfocatechol <=> 2-Hydroxymuconate. 3-Sulfocatechol + Oxygen + H2O <=> 2-Hydroxymuconate + Sulfite (R07795, EC 1.13.11.2). Catalysed by catechol 2,3-dioxygenase: P3T75_11195.
* Chloroacetaldehyde <=> Chloroacetic acid. Chloroacetaldehyde + NAD+ + H2O <=> Chloroacetic acid + NADH + H+ (R05286, EC 1.2.1.3). Catalysed by aldehyde dehydrogenase (NAD+): P3T75_01045.
* Chloroacetic acid <=> Glycolate. Chloroacetic acid + H2O <=> Glycolate + Hydrochloric acid (R05287, EC 3.8.1.2). Catalysed by 2-haloacid dehalogenase: P3T75_02070.
* trans-3-Chloro-2-propene-1-ol <=> trans-3-Chloroallyl aldehyde. trans-3-Chloro-2-propene-1-ol + NAD+ <=> trans-3-Chloroallyl aldehyde + NADH + H+ (R05233, EC 1.1.1.1). Catalysed by alcohol dehydrogenase: P3T75_00265; acetaldehyde dehydrogenase / alcohol dehydrogenase: adhE.
* trans-3-Chloroallyl aldehyde <=> trans-3-Chloroacrylic acid. trans-3-Chloroallyl aldehyde + H2O <=> trans-3-Chloroacrylic acid + 2 H+ (R05237, EC 1.2.1.3). Catalysed by aldehyde dehydrogenase (NAD+): P3T75_01045.
* cis-3-Chloro-2-propene-1-ol <=> cis-3-Chloroallyl aldehyde. cis-3-Chloro-2-propene-1-ol + NAD+ <=> cis-3-Chloroallyl aldehyde + NADH + H+ (R05234, EC 1.1.1.1). Catalysed by alcohol dehydrogenase: P3T75_00265; acetaldehyde dehydrogenase / alcohol dehydrogenase: adhE.
* cis-3-Chloroallyl aldehyde <=> cis-3-Chloroacrylic acid. cis-3-Chloroallyl aldehyde + H2O <=> cis-3-Chloroacrylic acid + 2 H+ (R05238, EC 1.2.1.3). Catalysed by aldehyde dehydrogenase (NAD+): P3T75_01045.
* 3-Vinylcatechol <=> 2-Hydroxy-6-oxoocta-2,4,7-trienoate. 3-Vinylcatechol + Oxygen <=> 2-Hydroxy-6-oxoocta-2,4,7-trienoate (R05404, EC 1.13.11.2). Catalysed by catechol 2,3-dioxygenase: P3T75_11195.
* 4-Chlorocatechol <=> 5-Chloro-2-hydroxymuconic semialdehyde. 4-Chlorocatechol + Oxygen <=> 5-Chloro-2-hydroxymuconic semialdehyde (R05406, EC 1.13.11.2). Catalysed by catechol 2,3-dioxygenase: P3T75_11195.
* 1-Hydroxymethylnaphthalene <=> 1-Naphthaldehyde. 1-Hydroxymethylnaphthalene + NAD+ <=> 1-Naphthaldehyde + NADH + H+ (R06917, EC 1.1.1.1). Catalysed by alcohol dehydrogenase: P3T75_00265; acetaldehyde dehydrogenase / alcohol dehydrogenase: adhE.
* (2-Naphthyl)methanol <=> 2-Naphthaldehyde. (2-Naphthyl)methanol + NAD+ <=> 2-Naphthaldehyde + NADH + H+ (R06927, EC 1.1.1.1). Catalysed by alcohol dehydrogenase: P3T75_00265; acetaldehyde dehydrogenase / alcohol dehydrogenase: adhE.
* 2-Phenylacetamide <=> Phenylacetic acid. 2-Phenylacetamide + H2O <=> Phenylacetic acid + Ammonia (R02540, EC 3.5.1.4). Catalysed by amidase: P3T75_03860.
* Benzamide <=> Benzoate. Benzamide + H2O <=> Benzoate + Ammonia (R05590, EC 3.5.1.4). Catalysed by amidase: P3T75_03860.

Modules complete in this genome:
* Formaldehyde assimilation, ribulose monophosphate pathway (M00345)
* Pentose phosphate pathway, oxidative phase, glucose-6P => ribulose-5P (M00006)
* Phosphate acetyltransferase-acetate kinase pathway, acetyl-CoA => acetate (M00579)
* Pentose phosphate pathway, archaea, fructose-6P => ribose-5P (M00580)

Related pathways:
* Glycolysis / Gluconeogenesis; Citrate cycle (TCA cycle); Pentose phosphate pathway; Fructose and mannose metabolism; Purine metabolism; Glycine, serine and threonine metabolism; Lysine biosynthesis; Lysine degradation; Tyrosine metabolism; Phenylalanine metabolism; Chlorocyclohexane and chlorobenzene degradation; Benzoate degradation; Phosphonate and phosphinate metabolism; Inositol phosphate metabolism; Pyruvate metabolism; Xylene degradation; Chloroalkane and chloroalkene degradation; Naphthalene degradation; Aminobenzoate degradation; Glyoxylate and dicarboxylate metabolism; Styrene degradation; Methane metabolism; Carbon fixation by Calvin cycle; Other carbon fixation pathways; Vitamin B6 metabolism; Nicotinate and nicotinamide metabolism; Nitrogen metabolism; Sulfur metabolism
